methylaspartate cycle in Streptomyces albus J1074
Subsystem of META-1 (Salb-GEM), a genome-scale metabolic model of Streptomyces albus J1074. It holds 12 reactions and 18 genes.

reaction | equation | compartment | EC | gene rule | PMID
FUMHYDR-RXN: fumarase;fumarate hydratase;fumarase C;fumarase A;fumarase B | (S)-malate ⇌ fumarate + H2O | system | 4.2.1.2 | AGI90466.1 or AGI90468.1 | -
RXN-14971: succinate dehydrogenase (quinone) | ETR-Quinones + succinate → ETR-Quinols + fumarate | system | 1.3.5.1 | AGI90269.1 | -
PROPIONYL-COA-CARBOXY-RXN: propionyl-CoA carboxylase;propionyl CoA carboxylase | ATP + hydrogencarbonate + propanoyl-CoA ⇌ ADP + (S)-methylmalonyl-CoA + H+ + phosphate | system | 6.4.1.3 | AGI87667.1 or AGI90544.1 | -
METHYLMALONYL-COA-EPIM-RXN: methylmalonyl-CoA epimerase;DL-methylmalonyl-CoA racemase;methylmalonyl CoA epimerase | (R)-methylmalonyl-CoA ⇌ (S)-methylmalonyl-CoA | system | 5.1.99.1 | AGI87828.1 | -
SUCCCOASYN-RXN: succinyl-CoA synthetase (ADP-forming);succinate-CoA ligase;Succinyl-CoA ligase;succinyl-CoA ligase | ATP + CoA + succinate ⇌ ADP + phosphate + succinyl-CoA | system | 6.2.1.5 | AGI90199.1 or AGI90200.1 | -
METHYLMALONYL-COA-MUT-RXN: methylmalonyl-CoA mutase | (R)-methylmalonyl-CoA ⇌ succinyl-CoA | system | 5.4.99.2 | AGI90193.1 or AGI90987.1 or AGI90988.1 | -
MALYL-COA-LYASE-RXN: (S)-malyl-CoA lyase;malyl coenzyme A lyase;malate synthase;L-malyl CoA lyase | (S)-malyl-CoA ⇌ acetyl-CoA + glyoxylate | system | 4.1.3.24 | AGI86860.1 | -
CITSYN-RXN: citrate synthase | acetyl-CoA + oxaloacetate + H2O → citrate + CoA + H+ | system | 2.3.3.16, 2.3.3.1 | AGI86554.1 or AGI88640.1 or AGI90563.1 | -
ACONITATEDEHYDR-RXN: citrate hydro-lyase;citrate dehydratase;citrate hydro-lyase (cis-aconitate-forming);aconitase;aconitate hydratase;Cytoplasmic aconitate hydratase | citrate ⇌ cis-aconitate + H2O | system | - | AGI87179.1 | -
ACONITATEHYDR-RXN: D-threo-isocitrate hydro-lyase (cis-aconitate-forming);aconitate hydratase;aconitase | cis-aconitate + H2O ⇌ D-threo-isocitrate | system | - | AGI87179.1 | -
ISOCITDEH-RXN: isocitrate dehydrogenase;NADP-dependent isocitrate dehydrogenase;NADP+-dependent isocitrate dehydrogenase | NADP+ + D-threo-isocitrate ⇌ 2-oxoglutarate + CO2 + NADPH | system | 1.1.1.42 | AGI91567.1 | -
MALATE-DEH-RXN: malate dehydrogenase;malate dehydrogenase (NAD-linked);malate dehydrogenase (NAD) | (S)-malate + NAD+ ⇌ NADH + oxaloacetate + H+ | system | 1.1.1.37 | AGI90212.1 | -

Genes: AGI90466.1, AGI90468.1, AGI86554.1, AGI88640.1, AGI90563.1, AGI87179.1, AGI91567.1, AGI90269.1, AGI87667.1, AGI90544.1, AGI90199.1, AGI90200.1, AGI90193.1, AGI90987.1, AGI90988.1, AGI87828.1, AGI86860.1, AGI90212.1